A KEGG organism pathway
Organism: Halothermothrix orenii (Prokaryotes > Bacteria > Clostridia > Halothermothrix) (part 3 of 5)
Derived from the reference map by orthology, which does not show that the pathway is active here.

[Reaction sequence 34 (genes listed for only part of it)]
8) Isopentenyl diphosphate <=> Dimethylallyl diphosphate. Reaction R01123. No gene is listed for this step.

[Reaction sequence 35]
1) L-Glutamine <=> Carbamoyl phosphate. 2 ATP + L-Glutamine + HCO3- + H2O <=> 2 ADP + Orthophosphate + L-Glutamate + Carbamoyl phosphate (R00575, EC 6.3.5.5). Catalysed by carbamoyl-phosphate synthase large subunit: Hore_02890; carbamoyl-phosphate synthase small subunit: Hore_02880.
2) Carbamoyl phosphate <=> N-Carbamoyl-L-aspartate. Carbamoyl phosphate + L-Aspartate <=> Orthophosphate + N-Carbamoyl-L-aspartate (R01397, EC 2.1.3.2). Catalysed by aspartate carbamoyltransferase catalytic subunit: Hore_09370.
3) N-Carbamoyl-L-aspartate <=> (S)-Dihydroorotate. (S)-Dihydroorotate + H2O <=> N-Carbamoyl-L-aspartate (R01993, EC 3.5.2.3). Catalysed by dihydroorotase: Hore_09380.
4) (S)-Dihydroorotate <=> Orotate. (S)-Dihydroorotate + NAD+ <=> Orotate + H+ + NADH (R01869, EC 1.3.1.14). Catalysed by dihydroorotate dehydrogenase electron transfer subunit: Hore_09410; dihydroorotate dehydrogenase (NAD+) catalytic subunit: Hore_09420.
5) Orotate + 5-Phospho-alpha-D-ribose 1-diphosphate <=> Orotidine 5'-phosphate. Orotidine 5'-phosphate + Diphosphate <=> Orotate + 5-Phospho-alpha-D-ribose 1-diphosphate (R01870, EC 2.4.2.10). Catalysed by orotate phosphoribosyltransferase: Hore_09430.
6) Orotidine 5'-phosphate <=> UMP. Orotidine 5'-phosphate <=> UMP + CO2 (R00965, EC 4.1.1.23). Catalysed by orotidine-5'-phosphate decarboxylase: Hore_09390.

[Reaction sequence 36 (genes listed for only part of it)]
1) Malonyl-[acyl-carrier protein] <=> Malonyl-[acp] methyl ester. Reaction R09543. No gene is listed for this step.
2) Malonyl-[acp] methyl ester <=> 3-Ketoglutaryl-[acp] methyl ester. Malonyl-[acp] methyl ester + Malonyl-[acyl-carrier protein] <=> 3-Ketoglutaryl-[acp] methyl ester + CO2 + Acyl-carrier protein (R10115, EC 2.3.1.179). Catalysed by 3-oxoacyl-[acyl-carrier-protein] synthase II: Hore_10310.
3) 3-Ketoglutaryl-[acp] methyl ester <=> 3-Hydroxyglutaryl-[acp] methyl ester. 3-Ketoglutaryl-[acp] methyl ester + NADPH + H+ <=> 3-Hydroxyglutaryl-[acp] methyl ester + NADP+ (R10116, EC 1.1.1.100). Catalysed by 3-oxoacyl-[acyl-carrier protein] reductase: Hore_10290.
4) 3-Hydroxyglutaryl-[acp] methyl ester <=> Enoylglutaryl-[acp] methyl ester. 3-Hydroxyglutaryl-[acp] methyl ester <=> Enoylglutaryl-[acp] methyl ester + H2O (R10117, EC 4.2.1.59). Catalysed by 3-hydroxyacyl-[acyl-carrier-protein] dehydratase: Hore_17560.
5) Enoylglutaryl-[acp] methyl ester <=> Glutaryl-[acp] methyl ester. Reaction R10118. No gene is listed for this step.
6) Glutaryl-[acp] methyl ester <=> 3-Ketopimeloyl-[acp] methyl ester. Glutaryl-[acp] methyl ester + Malonyl-[acyl-carrier protein] <=> 3-Ketopimeloyl-[acp] methyl ester + CO2 + Acyl-carrier protein (R10119, EC 2.3.1.179). Catalysed by 3-oxoacyl-[acyl-carrier-protein] synthase II: Hore_10310.
7) 3-Ketopimeloyl-[acp] methyl ester <=> 3-Hydroxypimeloyl-[acp] methyl ester. 3-Ketopimeloyl-[acp] methyl ester + NADPH + H+ <=> 3-Hydroxypimeloyl-[acp] methyl ester + NADP+ (R10120, EC 1.1.1.100). Catalysed by 3-oxoacyl-[acyl-carrier protein] reductase: Hore_10290.
8) 3-Hydroxypimeloyl-[acp] methyl ester <=> Enoylpimeloyl-[acp] methyl ester. 3-Hydroxypimeloyl-[acp] methyl ester <=> Enoylpimeloyl-[acp] methyl ester + H2O (R10121, EC 4.2.1.59). Catalysed by 3-hydroxyacyl-[acyl-carrier-protein] dehydratase: Hore_17560.
9) Enoylpimeloyl-[acp] methyl ester <=> Pimeloyl-[acyl-carrier protein] methyl ester. Reaction R10122. No gene is listed for this step.
10) Pimeloyl-[acyl-carrier protein] methyl ester <=> Pimeloyl-[acyl-carrier protein]. Reaction R09725. No gene is listed for this step.

[Reaction sequence 37 (genes listed for only part of it)]
1) IMP <=> Xanthosine 5'-phosphate. IMP + NAD+ + H2O <=> Xanthosine 5'-phosphate + NADH + H+ (R01130, EC 1.1.1.205). Catalysed by IMP dehydrogenase: Hore_20480.
2) Xanthosine 5'-phosphate <=> GMP. ATP + Xanthosine 5'-phosphate + Ammonia <=> AMP + Diphosphate + GMP (R01230, EC 6.3.5.2). Catalysed by GMP synthase (glutamine-hydrolysing): Hore_02020. Alternatively: ATP + Xanthosine 5'-phosphate + L-Glutamine + H2O <=> AMP + Diphosphate + GMP + L-Glutamate (R01231, EC 6.3.5.2). Catalysed by GMP synthase (glutamine-hydrolysing): Hore_02020.
3) GMP <=> GDP. ATP + GMP <=> ADP + GDP (R00332, EC 2.7.4.8). Catalysed by guanylate kinase: Hore_09810.
4) GDP <=> GTP. Reaction R00330. No gene is listed for this step.

[Reaction sequence 38 (genes listed for only part of it)]
1) UDP <=> dUDP. dUDP + Thioredoxin disulfide + H2O <=> Thioredoxin + UDP (R02018, EC 1.17.4.1). Catalysed by ribonucleoside-diphosphate reductase alpha chain: Hore_22200.
2) dUDP <=> dUTP. Reaction R02331. No gene is listed for this step.
3) dUTP <=> dUMP. dUTP + H2O <=> dUMP + Diphosphate (R02100, EC 3.6.1.23). Catalysed by dUTP diphosphatase: Hore_07970.
4) dUMP <=> dTMP. 5,10-Methylenetetrahydrofolate + dUMP + NADPH + H+ <=> Tetrahydrofolate + dTMP + NADP+ (R06613, EC 2.1.1.148). Catalysed by thymidylate synthase (FAD): Hore_00980.
5) dTMP <=> dTDP. ATP + dTMP <=> ADP + dTDP (R02094, EC 2.7.4.9). Catalysed by dTMP kinase: Hore_20380.
6) dTDP <=> dTTP. Reaction R02093. No gene is listed for this step.

[Reaction sequence 39 (genes listed for only part of it)]
1) AMP <=> IMP. Reaction R00181. No gene is listed for this step.
2) IMP <=> Inosine. IMP + H2O <=> Inosine + Orthophosphate (R01126, EC 3.1.3.5). Catalysed by 5'/3'-nucleotidase: Hore_08830.
3) From the substrate of step 1: AMP <=> Adenosine. AMP + H2O <=> Adenosine + Orthophosphate (R00183, EC 3.1.3.5). Catalysed by 5'/3'-nucleotidase: Hore_08830.
4) Adenosine <=> Inosine. Adenosine + H2O <=> Inosine + Ammonia (R01560, EC 3.5.4.4). Catalysed by purine-nucleoside/S-methyl-5'-thioadenosine phosphorylase / adenosine deaminase: Hore_09200.
5) Inosine <=> Hypoxanthine. Inosine + Orthophosphate <=> Hypoxanthine + alpha-D-Ribose 1-phosphate (R01863, EC 2.4.2.1). Catalysed by purine-nucleoside phosphorylase: Hore_06960; purine-nucleoside/S-methyl-5'-thioadenosine phosphorylase / adenosine deaminase: Hore_09200.
6) Hypoxanthine <=> Xanthine. Reaction R01768 or R01769. No gene is listed for this step.
7) Xanthine <=> Urate. Reaction R02103 or R02107. No gene is listed for this step.

[Reaction sequence 40]
1) Chorismate <=> Prephenate (R01715, EC 5.4.99.5). Catalysed by chorismate mutase: Hore_10340.
2) Prephenate <=> Phenylpyruvate. Prephenate <=> Phenylpyruvate + H2O + CO2 (R01373, EC 4.2.1.51). Catalysed by prephenate dehydratase: Hore_01900.
3) Phenylpyruvate <=> L-Phenylalanine. L-Phenylalanine + 2-Oxoglutarate <=> Phenylpyruvate + L-Glutamate (R00694, EC 2.6.1.9). Catalysed by histidinol-phosphate aminotransferase: Hore_01850, Hore_01910.

[Reaction sequence 41]
1) Chorismate <=> Prephenate. Reaction R01715 (Hore_10340), as in step 1 of reaction sequence 40.
2) Prephenate <=> 3-(4-Hydroxyphenyl)pyruvate. Prephenate + NAD+ <=> 3-(4-Hydroxyphenyl)pyruvate + CO2 + NADH + H+ (R01728, EC 1.3.1.12). Catalysed by prephenate dehydrogenase: Hore_10360.
3) 3-(4-Hydroxyphenyl)pyruvate <=> L-Tyrosine. L-Tyrosine + 2-Oxoglutarate <=> 3-(4-Hydroxyphenyl)pyruvate + L-Glutamate (R00734, EC 2.6.1.9). Catalysed by histidinol-phosphate aminotransferase: Hore_01850, Hore_01910.

[Reaction sequence 42]
1) Dimethylallyl diphosphate + Isopentenyl diphosphate <=> Geranyl diphosphate. Dimethylallyl diphosphate + Isopentenyl diphosphate <=> Diphosphate + Geranyl diphosphate (R01658, EC 2.5.1.1). Catalysed by geranylgeranyl diphosphate synthase, type II: Hore_06510.
2) Geranyl diphosphate + Isopentenyl diphosphate <=> trans,trans-Farnesyl diphosphate. Geranyl diphosphate + Isopentenyl diphosphate <=> Diphosphate + trans,trans-Farnesyl diphosphate (R02003, EC 2.5.1.10). Catalysed by geranylgeranyl diphosphate synthase, type II: Hore_06510.
3) trans,trans-Farnesyl diphosphate + Isopentenyl diphosphate <=> Geranylgeranyl diphosphate. trans,trans-Farnesyl diphosphate + Isopentenyl diphosphate <=> Diphosphate + Geranylgeranyl diphosphate (R02061, EC 2.5.1.29). Catalysed by geranylgeranyl diphosphate synthase, type II: Hore_06510.

[Reaction sequence 43 (genes listed for only part of it)]
1) IMP <=> N6-(1,2-Dicarboxyethyl)-AMP. GTP + IMP + L-Aspartate <=> GDP + Orthophosphate + N6-(1,2-Dicarboxyethyl)-AMP (R01135, EC 6.3.4.4). Catalysed by adenylosuccinate synthase: Hore_23100.
2) N6-(1,2-Dicarboxyethyl)-AMP <=> AMP. N6-(1,2-Dicarboxyethyl)-AMP <=> Fumarate + AMP (R01083, EC 4.3.2.2). Catalysed by adenylosuccinate lyase: Hore_22170, Hore_23110.
3) AMP <=> ADP. ATP + AMP <=> 2 ADP (R00127, EC 2.7.4.3). Catalysed by adenylate kinase: Hore_01370.
4) ADP <=> ATP. Reaction R00331. No gene is listed for this step.

[Reaction sequence 44 (genes listed for only part of it)]
1) UMP <=> UDP. ATP + UMP <=> ADP + UDP (R00158, EC 2.7.4.22). Catalysed by uridylate kinase: Hore_07670.
2) UDP <=> UTP. Reaction R00156. No gene is listed for this step.
3) UTP <=> CTP. ATP + UTP + Ammonia <=> ADP + Orthophosphate + CTP (R00571, EC 6.3.4.2). Catalysed by CTP synthase: Hore_18060. Alternatively: ATP + UTP + L-Glutamine + H2O <=> ADP + Orthophosphate + CTP + L-Glutamate (R00573, EC 6.3.4.2). Catalysed by CTP synthase: Hore_18060.
4) CTP <=> CDP. Reaction R00570. No gene is listed for this step.

[Reaction sequence 45 (genes listed for only part of it)]
1) Pyruvate <=> (R)-2-Methylmalate. Reaction R07399. No gene is listed for this step.
2) (R)-2-Methylmalate <=> 2-Methylmaleate. (R)-2-Methylmalate <=> 2-Methylmaleate + H2O (R03896, EC 4.2.1.35). Catalysed by 3-isopropylmalate/(R)-2-methylmalate dehydratase large subunit: Hore_10870; 3-isopropylmalate/(R)-2-methylmalate dehydratase small subunit: Hore_10880.
3) 2-Methylmaleate <=> D-erythro-3-Methylmalate. 2-Methylmaleate + H2O <=> D-erythro-3-Methylmalate (R03898, EC 4.2.1.35). Catalysed by 3-isopropylmalate/(R)-2-methylmalate dehydratase large subunit: Hore_10870; 3-isopropylmalate/(R)-2-methylmalate dehydratase small subunit: Hore_10880.
4) D-erythro-3-Methylmalate <=> 2-Oxobutanoate. 2-Oxobutanoate + CO2 + NADH + H+ <=> D-erythro-3-Methylmalate + NAD+ (R00994, EC 1.1.1.85). Catalysed by 3-isopropylmalate dehydrogenase: Hore_10890.

[Reaction sequence 46 (genes listed for only part of it)]
1) Sulfate <=> Adenylyl sulfate. ATP + Sulfate <=> Diphosphate + Adenylyl sulfate (R00529, EC 2.7.7.4). Catalysed by sulfate adenylyltransferase: Hore_22660.
2) Adenylyl sulfate <=> Sulfite. AMP + Sulfite + FAD <=> Adenylyl sulfate + FADH2 (R08553, EC 1.8.99.2). Catalysed by adenylylsulfate reductase, subunit A: Hore_02120; adenylylsulfate reductase, subunit B: Hore_02130.
3) Sulfite <=> Protein-trisulfide. Reaction R00861. No gene is listed for this step.
4) Protein-trisulfide <=> Hydrogen sulfide. Reaction R13227. No gene is listed for this step.

[Reaction sequence 47]
1) Starch <=> D-Glucose 1-phosphate. Starch + Orthophosphate <=> Amylose + D-Glucose 1-phosphate (R02111, EC 2.4.1.1). Catalysed by glycogen phosphorylase: Hore_08630, Hore_19350, Hore_21480; pullulanase: Hore_13880, Hore_19550.
2) D-Glucose 1-phosphate <=> D-Glucose 6-phosphate (R08639, EC 5.4.2.2). Catalysed by phosphoglucomutase: Hore_17410.

[Reaction sequence 48 (genes listed for only part of it)]
1) GMP <=> Guanosine. GMP + H2O <=> Guanosine + Orthophosphate (R01227, EC 3.1.3.5). Catalysed by 5'/3'-nucleotidase: Hore_08830.
2) Guanosine <=> Guanine. Guanosine + Orthophosphate <=> Guanine + alpha-D-Ribose 1-phosphate (R02147, EC 2.4.2.1). Catalysed by purine-nucleoside phosphorylase: Hore_06960; purine-nucleoside/S-methyl-5'-thioadenosine phosphorylase / adenosine deaminase: Hore_09200.
3) Guanine <=> Xanthine. Reaction R01676. No gene is listed for this step.
4) Xanthine <=> Urate. Reaction R02103 or R02107. No gene is listed for this step.

[Reaction sequence 49 (genes listed for only part of it)]
1) UDP-N,N'-diacetylbacillosamine <=> 2,4-Diacetamido-2,4,6-trideoxy-D-mannopyranose. UDP-N,N'-diacetylbacillosamine + H2O <=> UDP + 2,4-Diacetamido-2,4,6-trideoxy-D-mannopyranose (R10187, EC 3.2.1.184). Catalysed by GDP/UDP-N,N'-diacetylbacillosamine 2-epimerase (hydrolysing): Hore_16940.
2) 2,4-Diacetamido-2,4,6-trideoxy-D-mannopyranose <=> N,N'-Diacetyllegionaminate. 2,4-Diacetamido-2,4,6-trideoxy-D-mannopyranose + Phosphoenolpyruvate + H2O <=> N,N'-Diacetyllegionaminate + Orthophosphate (R10304, EC 2.5.1.101). Catalysed by N,N'-diacetyllegionaminate synthase: Hore_16950, Hore_17000.
3) N,N'-Diacetyllegionaminate <=> CMP-N,N'-diacetyllegionaminate. Reaction R10182. No gene is listed for this step.

[Further reactions]
- trans,trans-Farnesyl diphosphate <=> Presqualene diphosphate. 2 trans,trans-Farnesyl diphosphate <=> Diphosphate + Presqualene diphosphate (R00702, EC 2.5.1.21). Catalysed by farnesyl-diphosphate farnesyltransferase: Hore_15920.
- Presqualene diphosphate <=> Squalene. Presqualene diphosphate + NADPH + H+ <=> Diphosphate + Squalene + NADP+ (R02872, EC 2.5.1.21). Catalysed by farnesyl-diphosphate farnesyltransferase: Hore_15920.
- Acetaldehyde <=> Acetyl-CoA. Acetaldehyde + CoA + NAD+ <=> Acetyl-CoA + NADH + H+ (R00228, EC 1.2.1.10). Catalysed by acetaldehyde dehydrogenase / alcohol dehydrogenase: Hore_02110.
- Pyruvate <=> Phosphoenolpyruvate. ATP + Pyruvate + H2O <=> AMP + Phosphoenolpyruvate + Orthophosphate (R00199, EC 2.7.9.2). Catalysed by pyruvate, water dikinase: Hore_12720.
- 2-Oxoglutarate + Acetyl-CoA <=> (R)-2-Hydroxybutane-1,2,4-tricarboxylate. Acetyl-CoA + H2O + 2-Oxoglutarate <=> (R)-2-Hydroxybutane-1,2,4-tricarboxylate + CoA (R00271, EC 2.3.3.14). Catalysed by homocitrate synthase NifV: Hore_08050.
- 2-Oxoglutarate <=> L-Glutamate. L-Glutamate + NADP+ + H2O <=> 2-Oxoglutarate + Ammonia + NADPH + H+ (R00248, EC 1.4.1.13). Catalysed by glutamate synthase (NADPH) small chain: Hore_06470.
- L-Glutamate <=> L-threo-3-Methylaspartate. L-threo-3-Methylaspartate <=> L-Glutamate (R00262, EC 5.4.99.1). Catalysed by methylaspartate mutase sigma subunit: Hore_15460; methylaspartate mutase epsilon subunit: Hore_15440.
- L-threo-3-Methylaspartate <=> Mesaconate. L-threo-3-Methylaspartate <=> Mesaconate + Ammonia (R03696, EC 4.3.1.2). Catalysed by methylaspartate ammonia-lyase: Hore_15430.
- Dihydropteroate <=> Dihydrofolate. ATP + Dihydropteroate + L-Glutamate <=> ADP + Orthophosphate + Dihydrofolate (R02237, EC 6.3.2.12, 6.3.2.17). Catalysed by dihydrofolate synthase / folylpolyglutamate synthase: Hore_14370.
- L-Methionine <=> S-Adenosyl-L-methionine. Orthophosphate + Diphosphate + S-Adenosyl-L-methionine <=> ATP + L-Methionine + H2O (R00177, EC 2.5.1.6). Catalysed by S-adenosylmethionine synthetase: Hore_09860.
- 5'-Methylthioadenosine <=> S-Methyl-5-thio-D-ribose 1-phosphate. 5'-Methylthioadenosine + Orthophosphate <=> Adenine + S-Methyl-5-thio-D-ribose 1-phosphate (R01402, EC 2.4.2.28). Catalysed by purine-nucleoside/S-methyl-5'-thioadenosine phosphorylase / adenosine deaminase: Hore_09200.
- S-Methyl-5-thio-D-ribose 1-phosphate <=> S-Methyl-5-thio-D-ribulose 1-phosphate (R04420, EC 5.3.1.23). Catalysed by methylthioribose-1-phosphate isomerase: Hore_18480.
- 15-cis-Phytoene <=> all-trans-Phytofluene. 15-cis-Phytoene + Acceptor <=> all-trans-Phytofluene + Reduced acceptor (R09692, EC 1.3.99.28, 1.3.99.29, 1.3.99.31). Catalysed by phytoene desaturase: Hore_05320, Hore_05325.
- all-trans-Phytofluene <=> all-trans-zeta-Carotene. all-trans-Phytofluene + Acceptor <=> all-trans-zeta-Carotene + Reduced acceptor (R04787, EC 1.3.99.28, 1.3.99.29, 1.3.99.31). Catalysed by phytoene desaturase: Hore_05320, Hore_05325.
- all-trans-zeta-Carotene <=> all-trans-Neurosporene. all-trans-zeta-Carotene + Reduced acceptor + Oxygen <=> all-trans-Neurosporene + 2 H2O + Acceptor (R04798, EC 1.3.99.26, 1.3.99.28, 1.3.99.31). Catalysed by phytoene desaturase: Hore_05320, Hore_05325.
- all-trans-Neurosporene <=> Lycopene. all-trans-Neurosporene + Reduced acceptor + Oxygen <=> Lycopene + Acceptor + 2 H2O (R04800, EC 1.3.99.26, 1.3.99.31). Catalysed by phytoene desaturase: Hore_05320, Hore_05325.
- trans-Anhydromevalonate 5-phosphate <=> Isopentenyl phosphate. trans-Anhydromevalonate 5-phosphate <=> Isopentenyl phosphate + CO2 (R12895, EC 4.1.1.126). Catalysed by flavin prenyltransferase: Hore_14800.
- 5-Aminopentanoate <=> 5-Oxopentanoate. 5-Aminopentanoate + 2-Oxoglutarate <=> 5-Oxopentanoate + L-Glutamate (R02274, EC 2.6.1.48). Catalysed by 4-aminobutyrate aminotransferase / (S)-3-amino-2-methylpropionate transaminase / 5-aminovalerate transaminase: Hore_14780.
- L-2-Aminoadipate <=> 2-Oxoadipate. L-2-Aminoadipate + 2-Oxoglutarate <=> 2-Oxoadipate + L-Glutamate (R01939, EC 2.6.1.39). Catalysed by 2-aminoadipate transaminase: Hore_10910.
- Hydroxypyruvate <=> D-Glycerate. D-Glycerate + NAD+ <=> Hydroxypyruvate + NADH + H+ (R01388, EC 1.1.1.26). Catalysed by glyoxylate reductase: Hore_21840.
- D-Glycerate <=> 2-Phospho-D-glycerate. D-Glycerate + ATP <=> 2-Phospho-D-glycerate + ADP (R08572, EC 2.7.1.165). Catalysed by glycerate 2-kinase: Hore_22950.
- L-Glutamate <=> L-Glutamyl-tRNA(Glu). tRNA(Glu) + L-Glutamate + ATP <=> L-Glutamyl-tRNA(Glu) + Diphosphate + AMP (R05578, EC 6.1.1.24). Catalysed by nondiscriminating glutamyl-tRNA synthetase: Hore_00950, Hore_18780.
- Protoporphyrinogen IX <=> Protoporphyrin. Protoporphyrinogen IX + 3 Quinone <=> Protoporphyrin + 3 Hydroquinone (R09489, EC 1.3.5.3). Catalysed by menaquinone-dependent protoporphyrinogen oxidase: Hore_03990.
- Glyoxylate + L-Glutamate <=> 2-Oxoglutarate + Glycine. Glycine + 2-Oxoglutarate <=> Glyoxylate + L-Glutamate (R00372, EC 2.6.1.-). Catalysed by 2-aminoadipate transaminase: Hore_10910.
- Glyoxylate <=> Glycine. L-Alanine + Glyoxylate <=> Pyruvate + Glycine (R00369, EC 2.6.1.-). Catalysed by 2-aminoadipate transaminase: Hore_10910.
- Uridine <=> alpha-D-Ribose 1-phosphate. Uridine + Orthophosphate <=> Uracil + alpha-D-Ribose 1-phosphate (R01876, EC 2.4.2.2). Catalysed by pyrimidine-nucleoside phosphorylase: Hore_06970.
- D-Ribulose 1-phosphate <=> Glycerone phosphate. D-Ribulose 1-phosphate <=> Glycerone phosphate + Glycolaldehyde (R12696, EC 4.1.2.17). Catalysed by L-fuculose-phosphate aldolase: Hore_09610, Hore_18470.
- Adenylyl-[sulfur-carrier protein] <=> Thiocarboxy-[sulfur-carrier protein]. [Enzyme]-S-sulfanylcysteine + Adenylyl-[sulfur-carrier protein] + Reduced acceptor <=> AMP + Thiocarboxy-[sulfur-carrier protein] + [Enzyme]-cysteine + Acceptor (R07461, EC 2.8.1.4). Catalysed by tRNA uracil 4-sulfurtransferase: Hore_22060.
- L-Tyrosine <=> Iminoglycine. L-Tyrosine + S-Adenosyl-L-methionine + Reduced acceptor <=> Iminoglycine + 4-Cresol + 5'-Deoxyadenosine + L-Methionine + Acceptor (R10246, EC 4.1.99.19). Catalysed by 2-iminoacetate synthase: Hore_19320.
- 1,4-Dihydroxy-2-naphthoate + all-trans-Polyprenyl diphosphate <=> Demethylmenaquinol. all-trans-Polyprenyl diphosphate + 1,4-Dihydroxy-2-naphthoate <=> Demethylmenaquinol + Diphosphate + CO2 (R10757, EC 2.5.1.74). Catalysed by 1,4-dihydroxy-2-naphthoate polyprenyltransferase: Hore_14570.
- 4-Hydroxybenzoate + all-trans-Polyprenyl diphosphate <=> 4-Hydroxy-3-polyprenylbenzoate. all-trans-Polyprenyl diphosphate + 4-Hydroxybenzoate <=> 4-Hydroxy-3-polyprenylbenzoate + Diphosphate (R05000, EC 2.5.1.39). Catalysed by 4-hydroxybenzoate polyprenyltransferase: Hore_14810.
- 4-Hydroxy-3-polyprenylbenzoate <=> 2-Polyprenylphenol. 2-Polyprenylphenol + CO2 <=> 4-Hydroxy-3-polyprenylbenzoate (R04985, EC 4.1.1.98). Catalysed by 4-hydroxy-3-polyprenylbenzoate decarboxylase: Hore_14820; flavin prenyltransferase: Hore_14800.
- UDP-glucose <=> UDP-glucuronate. UDP-glucose + H2O + 2 NAD+ <=> UDP-glucuronate + 2 NADH + 2 H+ (R00286, EC 1.1.1.22). Catalysed by UDPglucose 6-dehydrogenase: Hore_22770.
- D-Xylulose <=> D-Xylulose 5-phosphate. ATP + D-Xylulose <=> ADP + D-Xylulose 5-phosphate (R01639, EC 2.7.1.17). Catalysed by xylulokinase: Hore_19510.
- Cob(II)yrinate a,c diamide <=> Adenosyl cobyrinate a,c diamide. 2 ATP + 2 Cob(II)yrinate a,c diamide + [Reduced NADPH---hemoprotein reductase] <=> 2 Triphosphate + 2 Adenosyl cobyrinate a,c diamide + [Oxidized NADPH---hemoprotein reductase] (R12184, EC 2.5.1.17). Catalysed by cob(I)alamin adenosyltransferase: Hore_18980.
- L-Formylkynurenine <=> L-Kynurenine. L-Formylkynurenine + H2O <=> Formate + L-Kynurenine (R01959, EC 3.5.1.9). Catalysed by arylformamidase: Hore_16260.
- ADP <=> dADP. dADP + Thioredoxin disulfide + H2O <=> Thioredoxin + ADP (R02017, EC 1.17.4.1). Catalysed by ribonucleoside-diphosphate reductase alpha chain: Hore_22200.
- GDP <=> dGDP. dGDP + Thioredoxin disulfide + H2O <=> GDP + Thioredoxin (R02019, EC 1.17.4.1). Catalysed by ribonucleoside-diphosphate reductase alpha chain: Hore_22200.
- CDP <=> dCDP. dCDP + Thioredoxin disulfide + H2O <=> Thioredoxin + CDP (R02024, EC 1.17.4.1). Catalysed by ribonucleoside-diphosphate reductase alpha chain: Hore_22200.
- L-Leucine <=> 4-Methyl-2-oxopentanoate. L-Leucine + 2-Oxoglutarate <=> 4-Methyl-2-oxopentanoate + L-Glutamate (R01090, EC 2.6.1.42). Catalysed by branched-chain amino acid aminotransferase: Hore_10810.
- 5-Formyl-5,6,7,8-tetrahydromethanopterin <=> 5,10-Methenyltetrahydromethanopterin. 5,10-Methenyltetrahydromethanopterin + H2O <=> 5-Formyl-5,6,7,8-tetrahydromethanopterin + H+ (R03464, EC 3.5.4.27). Catalysed by methenyltetrahydromethanopterin cyclohydrolase: Hore_19220.
- Anthraniloyl-CoA <=> 2-Methylquinolin-4-ol. Anthraniloyl-CoA + 2 Malonyl-CoA <=> 2-Methylquinolin-4-ol + 3 CO2 + 3 CoA (R12049, EC 2.3.1.-). Catalysed by acyl carrier protein: Hore_10300.
- Indoleglycerol phosphate <=> Indole. Indoleglycerol phosphate <=> Indole + D-Glyceraldehyde 3-phosphate (R02340, EC 4.2.1.20). Catalysed by tryptophan synthase beta chain: Hore_11310.
- 5,10-Methylenetetrahydrofolate <=> 5-Methyltetrahydrofolate. 5-Methyltetrahydrofolate + NAD+ <=> 5,10-Methylenetetrahydrofolate + NADH + H+ (R07168, EC 1.5.1.54). Catalysed by methylenetetrahydrofolate reductase (NADH): Hore_19580.
- Cadaverine <=> 5-Aminopentanal. Cadaverine + 2-Oxoglutarate <=> 5-Aminopentanal + L-Glutamate (R12214, EC 2.6.1.82). Catalysed by putrescine aminotransferase: Hore_17220.
- Thiamin monophosphate <=> Thiamine. Thiamin monophosphate + H2O <=> Thiamine + Orthophosphate (R02135, EC 3.1.3.100). Catalysed by ribosome biogenesis GTPase / thiamine phosphate phosphatase: Hore_09970, Hore_13510.
- Thiamine <=> Thiamin diphosphate. ATP + Thiamine <=> AMP + Thiamin diphosphate (R00619, EC 2.7.6.2). Catalysed by thiamine pyrophosphokinase: Hore_10040.
- Dethiobiotin <=> Biotin. Dethiobiotin + Sulfur donor + 2 S-Adenosyl-L-methionine + 2 e- + 2 H+ <=> Biotin + 2 L-Methionine + 2 5'-Deoxyadenosine (R01078, EC 2.8.1.6). Catalysed by biotin synthase: Hore_19160.
- L-Threonine <=> 2-Oxobutanoate. L-Threonine <=> 2-Oxobutanoate + Ammonia (R00996, EC 4.3.1.19). Catalysed by threonine dehydratase: Hore_09310.
- Ammonia <=> L-Glutamine. ATP + L-Glutamate + Ammonia <=> ADP + Orthophosphate + L-Glutamine (R00253, EC 6.3.1.2). Catalysed by glutamine synthetase: Hore_21290.
- Indoleglycerol phosphate <=> L-Tryptophan. L-Serine + Indoleglycerol phosphate <=> L-Tryptophan + D-Glyceraldehyde 3-phosphate + H2O (R02722, EC 4.2.1.20). Catalysed by tryptophan synthase beta chain: Hore_11310.
- Phosphoenolpyruvate <=> (2R)-O-Phospho-3-sulfolactate. (2R)-O-Phospho-3-sulfolactate <=> Sulfite + Phosphoenolpyruvate (R07476, EC 4.4.1.19). Catalysed by phosphosulfolactate synthase: Hore_21790.
- (2R)-O-Phospho-3-sulfolactate <=> (2R)-3-Sulfolactate. (2R)-O-Phospho-3-sulfolactate + H2O <=> (2R)-3-Sulfolactate + Orthophosphate (R05789, EC 3.1.3.71). Catalysed by 2-phosphosulfolactate phosphatase: Hore_21780.
- D-glycero-beta-D-manno-Heptose 7-phosphate <=> D-glycero-beta-D-manno-Heptose 1,7-bisphosphate. ATP + D-glycero-beta-D-manno-Heptose 7-phosphate <=> ADP + D-glycero-beta-D-manno-Heptose 1,7-bisphosphate (R05646, EC 2.7.1.167). Catalysed by D-glycero-beta-D-manno-heptose-7-phosphate kinase: Hore_16505.
- D-glycero-beta-D-manno-Heptose 1-phosphate <=> ADP-D-glycero-beta-D-manno-heptose. ATP + D-glycero-beta-D-manno-Heptose 1-phosphate <=> Diphosphate + ADP-D-glycero-beta-D-manno-heptose (R05644, EC 2.7.7.70). Catalysed by D-glycero-beta-D-manno-heptose 1-phosphate adenylyltransferase: Hore_16500.
- Ascorbate <=> L-Ascorbate 6-phosphate. Protein N(pi)-phospho-L-histidine + Ascorbate <=> Protein histidine + L-Ascorbate 6-phosphate (R07671, EC 2.7.1.194). Catalysed by ascorbate PTS system EIIC component: Hore_20180.
- Molybdopterin <=> Adenylated molybdopterin. ATP + Molybdopterin <=> Diphosphate + Adenylated molybdopterin (R09726, EC 2.7.7.75). Catalysed by molybdopterin adenylyltransferase: Hore_14580.
- L-Serine <=> Pyruvate. L-Serine <=> Pyruvate + Ammonia (R00220, EC 4.3.1.17, 4.3.1.19). Catalysed by L-serine dehydratase: Hore_16330, Hore_16340; threonine dehydratase: Hore_09310.
- L-Glutamate + L-Cysteine <=> gamma-L-Glutamyl-L-cysteine. ATP + L-Glutamate + L-Cysteine <=> ADP + Orthophosphate + gamma-L-Glutamyl-L-cysteine (R00894, EC 6.3.2.2). Catalysed by glutamate---cysteine ligase: Hore_08400.
- Decaprenol phosphate + UDP-N-acetyl-D-glucosamine <=> GlcNAc-pyrophosphoryldecaprenol. UDP-N-acetyl-D-glucosamine + Decaprenol phosphate <=> UMP + GlcNAc-pyrophosphoryldecaprenol (R12075, EC 2.7.8.35). Catalysed by UDP-GlcNAc:undecaprenyl-phosphate/decaprenyl-phosphate GlcNAc-1-phosphate transferase: Hore_17910.
- GDP-4-dehydro-6-deoxy-D-mannose <=> GDP-4-amino-4,6-dideoxy-alpha-D-mannose. GDP-4-amino-4,6-dideoxy-alpha-D-mannose + 2-Oxoglutarate <=> GDP-4-dehydro-6-deoxy-D-mannose + L-Glutamate (R10460, EC 2.6.1.102). Catalysed by perosamine synthetase: Hore_16970.
- Adenylyl sulfate <=> 3'-Phosphoadenylyl sulfate. ATP + Adenylyl sulfate <=> ADP + 3'-Phosphoadenylyl sulfate (R00509, EC 2.7.1.25). Catalysed by adenylylsulfate kinase: Hore_22650.
- UDP-alpha-D-galactose <=> UDP-glucose. UDP-glucose <=> UDP-alpha-D-galactose (R00291, EC 5.1.3.2). Catalysed by UDP-glucose 4-epimerase: Hore_20680, Hore_22780.
- 1-Acyl-sn-glycerol 3-phosphate <=> Phosphatidate. Phosphatidate + CoA <=> 1-Acyl-sn-glycerol 3-phosphate + Acyl-CoA (R02241, EC 2.3.1.51). Catalysed by 1-acyl-sn-glycerol-3-phosphate acyltransferase: Hore_10400.
- dTDP-4-dehydro-beta-L-rhamnose <=> dTDP-L-rhamnose. dTDP-L-rhamnose + NADP+ <=> dTDP-4-dehydro-beta-L-rhamnose + NADPH + H+ (R02777, EC 1.1.1.133). Catalysed by dTDP-4-dehydrorhamnose reductase: Hore_17350.
- (S)-1-Pyrroline-5-carboxylate <=> L-Proline. L-Proline + NAD+ <=> (S)-1-Pyrroline-5-carboxylate + NADH + H+ (R01248, EC 1.5.1.2). Catalysed by pyrroline-5-carboxylate reductase: Hore_01940.
- 3-Phospho-D-glycerate <=> 3-Phosphonooxypyruvate. 3-Phospho-D-glycerate + NAD+ <=> 3-Phosphonooxypyruvate + NADH + H+ (R01513, EC 1.1.1.95). Catalysed by D-3-phosphoglycerate dehydrogenase / 2-oxoglutarate reductase: Hore_11540.
- 4-Aminobutanoate <=> Succinate semialdehyde. 4-Aminobutanoate + 2-Oxoglutarate <=> Succinate semialdehyde + L-Glutamate (R01648, EC 2.6.1.19). Catalysed by 4-aminobutyrate aminotransferase / (S)-3-amino-2-methylpropionate transaminase / 5-aminovalerate transaminase: Hore_14780.
- alpha-D-Glucose 6-phosphate <=> D-Glucose 1-phosphate. D-Glucose 1-phosphate <=> alpha-D-Glucose 6-phosphate (R00959, EC 5.4.2.2). Catalysed by phosphoglucomutase: Hore_17410.
- Phosphatidate <=> CDP-diacylglycerol. CTP + Phosphatidate <=> Diphosphate + CDP-diacylglycerol (R01799, EC 2.7.7.41). Catalysed by phosphatidate cytidylyltransferase: Hore_07710.
- L-Ornithine <=> D-Ornithine (R00672, EC 5.1.1.12). Catalysed by ornithine racemase: Hore_19150.
- L-Arogenate <=> L-Phenylalanine. L-Arogenate <=> L-Phenylalanine + H2O + CO2 (R00691, EC 4.2.1.51). Catalysed by prephenate dehydratase: Hore_01900.
- UDP-N-acetyl-alpha-D-glucosamine <=> UDP-N-acetyl-D-mannosamine (R00420, EC 5.1.3.14). Catalysed by UDP-N-acetylglucosamine 2-epimerase (non-hydrolysing): Hore_17900.
- Ubiquinone + NADH + H+ => Ubiquinol + NAD+. Ubiquinone + NADH + H+ + 4 H+ <=> Ubiquinol + NAD+ + 4 H+ (R11945, EC 7.1.1.2). Catalysed by NADH-quinone oxidoreductase subunit E: Hore_01790, Hore_02960, Hore_06310; NADH-quinone oxidoreductase subunit F: Hore_01800, Hore_02970; NADH-quinone oxidoreductase subunit G: Hore_01810.
- D-Ribose 5-phosphate <=> 5-Phospho-alpha-D-ribose 1-diphosphate. ATP + D-Ribose 5-phosphate <=> AMP + 5-Phospho-alpha-D-ribose 1-diphosphate (R01049, EC 2.7.6.1). Catalysed by ribose-phosphate pyrophosphokinase: Hore_21230.
- ADP + Orthophosphate <=> ATP + H2O. ATP + H2O <=> ADP + Orthophosphate (R00086, EC 3.6.1.15). Catalysed by nucleoside-triphosphatase: Hore_19950.
- 2-Oxoadipate <=> Glutaryl-CoA. 2-Oxoadipate + CoA + NAD+ <=> Glutaryl-CoA + CO2 + NADH + H+ (R01933, EC 1.2.1.-). Catalysed by dihydrolipoyl dehydrogenase: Hore_21030.

The pathway described above: Metabolic pathways - Halothermothrix orenii
KEGG pathway hor01100
